One subsystem of RA8 (SystemsBioinformatics/pub-data), a genome-scale metabolic model of Pseudomonas putida KT2440: 5 reactions and 5 genes.

- IMP + H2O <-> 5-formamido-1-(5-phospho-D-ribosyl)-imidazole-4-carboxamide in the system. IMP cyclohydrolase;inosine monophosphate cyclohydrolase (EC 3.5.4.10), encoded by PP_4822.
- 5-amino-1-(5-phospho-beta-D-ribosyl)imidazole + ATP + hydrogencarbonate -> ADP + N5-carboxyaminoimidazole ribonucleotide + 2 H+ + phosphate in the system. 5-(carboxyamino)imidazole ribonucleotide synthase (EC 6.3.4.18), encoded by PP_5335.
- N5-carboxyaminoimidazole ribonucleotide -> 5-amino-1-(5-phospho-D-ribosyl)imidazole-4-carboxylate in the system. N5-carboxyaminoimidazole ribonucleotide mutase (EC 5.4.99.18), encoded by PP_5336. PMID 8117684.
- ATP + L-aspartate + 5-amino-1-(5-phospho-D-ribosyl)imidazole-4-carboxylate -> ADP + 5'-phosphoribosyl-4-(N-succinocarboxamide)-5-aminoimidazole + H+ + phosphate in the system. phosphoribosylaminoimidazole-succinocarboxamide synthase;phosphoribosylamidoimidazole-succinocarboxamide synthetase (EC 6.3.2.6), encoded by PP_1240.
- 5'-phosphoribosyl-4-(N-succinocarboxamide)-5-aminoimidazole <-> 5-amino-1-(5-phospho-D-ribosyl)imidazole-4-carboxamide + fumarate in the system. 5'-phosphoribosyl-4-(N-succinocarboxamide)-5-aminoimidazole lyase;adenylosuccinate lyase;SAICAR lyase (EC 4.3.2.2), encoded by PP_4016.

Subsystem: inosine-5'-phosphate biosynthesis III